Glycerophospholipid metabolism in Escherichia coli KTE220 (part 2 of 2)
Subsystem of AGORA2 Escherichia coli KTE220, a genome-scale metabolic model of Escherichia coli KTE220, version 2.01. It holds 205 reactions and 76 genes.

- H+ + Phosphatidylserine (14-methyl-hexadecanoyl, anteiso-C17) => CO2 + Phosphatidylethanolamine (14-methyl-hexadecanoyl, anteiso-C17) in the cytosol. anteisoheptadecanoyl-phosphatidylserine decarboxylase (EC 4.1.1.65), encoded by A17E_RS02850. MetaNetX MNXR28690.
- Glycerol 3-phosphate + H+ + fa1coa,Iso-C14:0 CoA Isotetradecanoyl-CoA => 1-isotetradecanoyl-sn-glycerol 3-phosphate (12-methyl-tridecanoyl, iso-C14) + CoA in the cytosol. isotetradecanoyl-glycerol-3-phosphate O-acyltransferase (EC 2.3.1.15), encoded by (WP_001272796.1 or A17E_RS03550) or (A17E_RS08615 and A17E_RS19110). MetaNetX MNXR28664.
- 1-isotetradecanoyl-sn-glycerol 3-phosphate (12-methyl-tridecanoyl, iso-C14) + fa1coa,Iso-C14:0 CoA Isotetradecanoyl-CoA => CoA + H+ + 1,2-diisotetradecanoyl-sn-glycerol 3-phosphate (12-methyl-tridecanoyl, iso-C14) in the cytosol. isotetradecanoyl-1-acylglycerol-3-phosphate O-acyltransferase (EC 2.3.1.51), encoded by WP_000965712.1 or A17E_RS08865 or WP_001443202.1. MetaNetX MNXR28673.
- CTP + H+ + 1,2-diisotetradecanoyl-sn-glycerol 3-phosphate (12-methyl-tridecanoyl, iso-C14) => CDP-1,2-diisotetradecanoylglycerol (12-methyl-tridecanoyl, iso-C14) + Diphosphate in the cytosol. isotetradecanoyl-phosphatidate cytidylyltransferase (EC 2.7.7.41), encoded by WP_000922440.1 or A17E_RS17555 or A17E_RS00630. MetaNetX MNXR80503.
- CDP-1,2-diisotetradecanoylglycerol (12-methyl-tridecanoyl, iso-C14) + Glycerol 3-phosphate => CMP + H+ + Phosphatidylglycerophosphate (12-methyltridecanoyl, iso-C14) in the cytosol. isotetradecanoyl-CDPdiacylglycerolsn-glycerol-3-phosphate 3-phosphatidyltransferase (EC 2.7.8.5), encoded by A17E_RS17560 or A17E_RS15125 or WP_001160187.1. MetaNetX MNXR28718.
- H2O + Phosphatidylglycerophosphate (12-methyltridecanoyl, iso-C14) => Phosphatidylglycerol (12-methyltridecanoyl, iso-C14) + phosphate in the cytosol. isotetradecanoyl-Phosphatidylglycerophosphate phosphohydrolase (EC 3.1.3.27), encoded by (WP_000154049.1 or A17E_RS22515) or (A17E_RS17945 or WP_001256548.1). MetaNetX MNXR28724.
- CDP-1,2-diisotetradecanoylglycerol (12-methyl-tridecanoyl, iso-C14) + L-serine => CMP + H+ + Phosphatidylserine (12-methyl-tridecanoyl, iso-C14) in the cytosol. isotetradecanoyl-CDPdiacylglycerol-serine O-phosphatidyltransferase (EC 2.7.8.8), encoded by A17E_RS11410. MetaNetX MNXR28685.
- H+ + Phosphatidylserine (12-methyl-tridecanoyl, iso-C14) => CO2 + Phosphatidylethanolamine (12-methyl-tridecanoyl, iso-C14) in the cytosol. isotetradecanoyl-phosphatidylserine decarboxylase (EC 4.1.1.65), encoded by A17E_RS02850. MetaNetX MNXR28691.
- Glycerol 3-phosphate + H+ + fa3coa,Iso-C15:0 CoA Isopentadecanoyl-CoA => 1-isopentadecanoyl-sn-glycerol 3-phosphate (13-methyl-tetradecanoyl, iso-C15) + CoA in the cytosol. isopentadecanoyl-glycerol-3-phosphate O-acyltransferase (EC 2.3.1.15), encoded by (A17E_RS03550 or WP_001272796.1) or (A17E_RS19110 and A17E_RS08615). MetaNetX MNXR28665.
- 1-isopentadecanoyl-sn-glycerol 3-phosphate (13-methyl-tetradecanoyl, iso-C15) + fa3coa,Iso-C15:0 CoA Isopentadecanoyl-CoA => CoA + H+ + 1,2-diisopentadecanoyl-sn-glycerol 3-phosphate (13-methyl-tetradecanoyl, iso-C15) in the cytosol. isopentadecanoyl-1-acylglycerol-3-phosphate O-acyltransferase (EC 2.3.1.51), encoded by WP_001443202.1 or A17E_RS08865 or WP_000965712.1. MetaNetX MNXR28674.
- CTP + H+ + 1,2-diisopentadecanoyl-sn-glycerol 3-phosphate (13-methyl-tetradecanoyl, iso-C15) => CDP-1,2-diisopentadecanoylglycerol (13-methyl-tetradecanoyl, iso-C15) + Diphosphate in the cytosol. isopentadecanoyl-phosphatidate cytidylyltransferase (EC 2.7.7.41), encoded by A17E_RS17555 or A17E_RS00630 or WP_000922440.1. MetaNetX MNXR80504.
- CDP-1,2-diisopentadecanoylglycerol (13-methyl-tetradecanoyl, iso-C15) + Glycerol 3-phosphate => CMP + H+ + Phosphatidylglycerophosphate (13-methyltetradecanoyl, iso-C15) in the cytosol. isopentadecanoyl-CDPdiacylglycerolsn-glycerol-3-phosphate 3-phosphatidyltransferase (EC 2.7.8.5), encoded by A17E_RS17560 or A17E_RS15125 or WP_001160187.1. MetaNetX MNXR28719.
- H2O + Phosphatidylglycerophosphate (13-methyltetradecanoyl, iso-C15) => Phosphatidylglycerol (13-methyltetradecanoyl, iso-C15) + phosphate in the cytosol. isopentadecanoyl-Phosphatidylglycerophosphate phosphohydrolase (EC 3.1.3.27), encoded by (WP_000154049.1 or A17E_RS22515) or (A17E_RS17945 or WP_001256548.1). MetaNetX MNXR28725.
- CDP-1,2-diisopentadecanoylglycerol (13-methyl-tetradecanoyl, iso-C15) + L-serine => CMP + H+ + Phosphatidylserine (13-methyl-tetradecanoyl, iso-C15) in the cytosol. isopentadecanoyl-CDPdiacylglycerol-serine O-phosphatidyltransferase (EC 2.7.8.8), encoded by A17E_RS11410. MetaNetX MNXR28686.
- H+ + Phosphatidylserine (13-methyl-tetradecanoyl, iso-C15) => CO2 + Phosphatidylethanolamine (13-methyl-tetradecanoyl, iso-C15) in the cytosol. isopentadecanoyl-phosphatidylserine decarboxylase (EC 4.1.1.65), encoded by A17E_RS02850. MetaNetX MNXR28692.
- Glycerol 3-phosphate + H+ + fa6coa,Iso-C16:0 CoA Isohexadecanoyl-CoA => 1-isohexadecanoyl-sn-glycerol 3-phosphate (14-methyl-pentadecanoyl, iso-C16) + CoA in the cytosol. isohexadecanoyl-glycerol-3-phosphate O-acyltransferase (EC 2.3.1.15), encoded by (A17E_RS03550 or WP_001272796.1) or (A17E_RS08615 and A17E_RS19110). MetaNetX MNXR28667.
- 1-isohexadecanoyl-sn-glycerol 3-phosphate (14-methyl-pentadecanoyl, iso-C16) + fa6coa,Iso-C16:0 CoA Isohexadecanoyl-CoA => CoA + H+ + 1,2-diisohexadecanoyl-sn-glycerol 3-phosphate (14-methyl-pentadecanoyl, iso-C16) in the cytosol. isohexadecanoyl-1-acylglycerol-3-phosphate O-acyltransferase (EC 2.3.1.51), encoded by WP_000965712.1 or A17E_RS08865 or WP_001443202.1. MetaNetX MNXR28676.
- CTP + H+ + 1,2-diisohexadecanoyl-sn-glycerol 3-phosphate (14-methyl-pentadecanoyl, iso-C16) => CDP-1,2-diisohexadecanoylglycerol (14-methyl-pentadecanoyl, iso-C16) + Diphosphate in the cytosol. isohexadecanoyl-phosphatidate cytidylyltransferase (EC 2.7.7.41), encoded by A17E_RS00630 or A17E_RS17555 or WP_000922440.1. MetaNetX MNXR80506.
- CDP-1,2-diisohexadecanoylglycerol (14-methyl-pentadecanoyl, iso-C16) + Glycerol 3-phosphate => CMP + H+ + Phosphatidylglycerophosphate (14-methylpentadecanoyl, iso-C16) in the cytosol. isohexadecanoyl-CDPdiacylglycerolsn-glycerol-3-phosphate 3-phosphatidyltransferase (EC 2.7.8.5), encoded by WP_001160187.1 or A17E_RS15125 or A17E_RS17560. MetaNetX MNXR28721.
- H2O + Phosphatidylglycerophosphate (14-methylpentadecanoyl, iso-C16) => Phosphatidylglycerol (14-methylpentadecanoyl, iso-C16) + phosphate in the cytosol. isohexadecanoyl-Phosphatidylglycerophosphate phosphohydrolase (EC 3.1.3.27), encoded by (A17E_RS22515 or WP_000154049.1) or (WP_001256548.1 or A17E_RS17945). MetaNetX MNXR28727.
- CDP-1,2-diisohexadecanoylglycerol (14-methyl-pentadecanoyl, iso-C16) + L-serine => CMP + H+ + Phosphatidylserine (14-methyl-pentadecanoyl, iso-C16) in the cytosol. isohexadecanoyl-CDPdiacylglycerol-serine O-phosphatidyltransferase (EC 2.7.8.8), encoded by A17E_RS11410. MetaNetX MNXR28688.
- H+ + Phosphatidylserine (14-methyl-pentadecanoyl, iso-C16) => CO2 + Phosphatidylethanolamine (14-methyl-pentadecanoyl, iso-C16) in the cytosol. isohexadecanoyl-phosphatidylserine decarboxylase (EC 4.1.1.65), encoded by A17E_RS02850. MetaNetX MNXR28694.
- Glycerol 3-phosphate + fa11coa, Iso-C17:0 CoA Isoheptadecanoyl-CoA => 1-isoheptadecanoyl-sn-glycerol 3-phosphate (15-methyl-hexadecanoyl, iso-C17) + CoA in the cytosol. isoheptadecanoyl-glycerol-3-phosphate O-acyltransferase (EC 2.3.1.15), encoded by (A17E_RS03550 or WP_001272796.1) or (A17E_RS08615 and A17E_RS19110). MetaNetX MNXR28662.
- 1-isoheptadecanoyl-sn-glycerol 3-phosphate (15-methyl-hexadecanoyl, iso-C17) + fa11coa, Iso-C17:0 CoA Isoheptadecanoyl-CoA => CoA + 1,2-diisoheptadecanoyl-sn-glycerol 3-phosphate (15-methyl-hexadecanoyl, iso-C17) in the cytosol. isoheptadecanoyl-1-acylglycerol-3-phosphate O-acyltransferase (EC 2.3.1.51), encoded by WP_001443202.1 or WP_000965712.1 or A17E_RS08865. MetaNetX MNXR28672.
- CTP + H+ + 1,2-diisoheptadecanoyl-sn-glycerol 3-phosphate (15-methyl-hexadecanoyl, iso-C17) => CDP-1,2-diisoheptadecanoylglycerol (15-methyl-hexadecanoyl, iso-C17) + Diphosphate in the cytosol. isoheptadecanoyl-phosphatidate cytidylyltransferase (EC 2.7.7.41), encoded by WP_000922440.1 or A17E_RS00630 or A17E_RS17555. MetaNetX MNXR80501.
- CDP-1,2-diisoheptadecanoylglycerol (15-methyl-hexadecanoyl, iso-C17) + Glycerol 3-phosphate => CMP + H+ + Phosphatidylglycerophosphate (15-methyl-hexadecanoyl, iso-C17) in the cytosol. isoheptadecanoyl-CDPdiacylglycerolsn-glycerol-3-phosphate 3-phosphatidyltransferase (EC 2.7.8.5), encoded by WP_001160187.1 or A17E_RS17560 or A17E_RS15125. MetaNetX MNXR28716.
- H2O + Phosphatidylglycerophosphate (15-methyl-hexadecanoyl, iso-C17) => Phosphatidylglycerol (15-methyl-hexadecanoyl, iso-C17) + phosphate in the cytosol. isoheptadecanoyl-Phosphatidylglycerophosphate phosphohydrolase (EC 3.1.3.27), encoded by (WP_000154049.1 or A17E_RS22515) or (WP_001256548.1 or A17E_RS17945). MetaNetX MNXR28722.
- CDP-1,2-diisoheptadecanoylglycerol (15-methyl-hexadecanoyl, iso-C17) + L-serine => CMP + H+ + Phosphatidylserine (15-methyl-hexadecanoyl, iso-C17) in the cytosol. isoheptadecanoyl-CDPdiacylglycerol-serine O-phosphatidyltransferase (EC 2.7.8.8), encoded by A17E_RS11410. MetaNetX MNXR28683.
- H+ + Phosphatidylserine (15-methyl-hexadecanoyl, iso-C17) => CO2 + Phosphatidylethanolamine (15-methyl-hexadecanoyl, iso-C17) in the cytosol. isoheptadecanoyl-phosphatidylserine decarboxylase (EC 4.1.1.65), encoded by A17E_RS02850. MetaNetX MNXR28689.
- CTP + Glycerol 3-phosphate + H+ => CDPglycerol + Diphosphate in the cytosol. glycerol-3-phosphate cytidylyltransferase (EC 2.7.7.39), encoded by A17E_RS09165. MetaNetX MNXR99874.
- Glycerol 3-phosphate + NAD+ <=> Dihydroxyacetone phosphate + H+ + NADH in the cytosol. Glycerol-3-Phosphate Dehydrogenase (NAD) (EC 1.1.1.94), encoded by A17E_RS05920 or A17E_RS05920. MetaNetX MNXR2438.
- Dihydroxyacetone phosphate + H2O => glycerone + phosphate in the cytosol. Alkaline Phosphatase (EC 3.1.3.1), encoded by (A17E_RS22680 or WP_001304842.1) or WP_000114254.1. MetaNetX MNXR662.
- Acyl coenzyme A + Dihydroxyacetone phosphate <=> 1-acylglycerone 3-phosphate(2-) + CoA + H+ in the cytosol. Acyl-CoA:glycerone-phosphate O-acyltransferase, encoded by A17E_RS03725 or WP_001122785.1.
- Glycerol 3-phosphate + NADP+ => Dihydroxyacetone phosphate + H+ + NADPH in the cytosol. glycerol-3-phosphate dehydrogenase (NADP) (EC 1.1.1.94), encoded by A17E_RS05920 or A17E_RS05920. Rhea 11099; KEGG R00844; MetaNetX MNXR99877.
- Glycerol 3-phosphate + Ubiquinone-8 => Dihydroxyacetone phosphate + Ubiquinol-8 in the cytosol. glycerol-3-phosphate dehydrogenase (ubiquinone-8) (EC 1.1.99.5), encoded by WP_000448156.1. MetaNetX MNXR69074.
- Glycerol 3-phosphate + Menaquinone 8 => Dihydroxyacetone phosphate + Menaquinol 8 in the cytosol. glycerol-3-phosphate dehydrogenase (menaquinone-8) (EC 1.1.99.5), encoded by A17E_RS06890 or (A17E_RS12935 and (WP_001209933.1 or A17E_RS12930)). MetaNetX MNXR26706.
- 2-Demethylmenaquinone 8 + Glycerol 3-phosphate => 2-Demethylmenaquinol 8 + Dihydroxyacetone phosphate in the cytosol. glycerol-3-phosphate dehydrogenase (demethylmenaquinone-8) (EC 1.1.99.5), encoded by A17E_RS06890 or ((A17E_RS12930 or WP_001209933.1) and A17E_RS12935). MetaNetX MNXR69075.
- FAD + Glycerol 3-phosphate => Dihydroxyacetone phosphate + FADH2 in the cytosol. glycerol 3 phosphate dehydrogenase FAD irreversible, encoded by (WP_001209933.1 or A17E_RS12930) or A17E_RS06890 or A17E_RS12935 or WP_000448156.1.
- CDP-1,2-ditetradecanoylglycerol + L-serine => CMP + H+ + phosphatidylserine (ditetradecanoyl, n-C14:0) in the cytosol. Phosphatidylserine syntase (n-C14:0) (EC 2.7.8.8), encoded by A17E_RS11410. MetaNetX MNXR69813.
- H+ + phosphatidylserine (ditetradecanoyl, n-C14:0) => CO2 + phosphatidylethanolamine (ditetradecanoyl, n-C14:0) in the cytosol. Phosphatidylserine decarboxylase (n-C14:0) (EC 4.1.1.65), encoded by A17E_RS02850. MetaNetX MNXR69802.
- N-Acyl-L-amino acid + H2O <=> R total + H+ + L-2-Amino acid in the cytosol. N-Acyl-L-amino-acid amidohydrolase, encoded by WP_001277797.1.
- ATP + CoA + Pimelate => AMP + Pimeloyl-CoA + Diphosphate in the cytosol. 6-carboxyhexanoate-CoA ligase (EC 6.2.1.14), no gene assigned. MetaNetX MNXR1141.
- 1,2-Diacyl-sn-glycerol (didodecanoyl, n-C12:0) + ATP => ADP + H+ + 1,2-didodecanoyl-sn-glycerol 3-phosphate in the cytosol. diacylglycerol kinase (n-C12:0) (EC 2.7.1.107), encoded by WP_000002907.1 or A17E_RS03545. MetaNetX MNXR94179.
- 1,2-Diacyl-sn-glycerol (ditetradecanoyl, n-C14:0) + ATP => ADP + H+ + 1,2-ditetradecanoyl-sn-glycerol 3-phosphate in the cytosol. diacylglycerol kinase (n-C14:0) (EC 2.7.1.107), encoded by WP_000002907.1 or A17E_RS03545. MetaNetX MNXR94180.
- 1,2-Diacyl-sn-glycerol (ditetradec-7-enoyl, n-C14:1) + ATP => ADP + H+ + 1,2-ditetradec-7-enoyl-sn-glycerol 3-phosphate in the cytosol. diacylglycerol kinase (n-C14:1) (EC 2.7.1.107), encoded by A17E_RS03545 or WP_000002907.1. MetaNetX MNXR94181.
- 1,2-Diacyl-sn-glycerol (dihexadecanoyl, n-C16:0) + ATP => ADP + H+ + 1,2-dihexadecanoyl-sn-glycerol 3-phosphate in the cytosol. diacylglycerol kinase (n-C16:0) (EC 2.7.1.107), encoded by WP_000002907.1 or A17E_RS03545. MetaNetX MNXR82117.
- 1,2-Diacyl-sn-glycerol (dihexadec-9-enoyl, n-C16:1) + ATP => ADP + H+ + 1,2-dihexadec-9-enoyl-sn-glycerol 3-phosphate in the cytosol. diacylglycerol kinase (n-C16:1) (EC 2.7.1.107), encoded by WP_000002907.1 or A17E_RS03545. MetaNetX MNXR94182.
- 1,2-Diacyl-sn-glycerol (dioctadecanoyl, n-C18:0) + ATP => ADP + H+ + 1,2-dioctadecanoyl-sn-glycerol 3-phosphate in the cytosol. diacylglycerol kinase (n-C18:0) (EC 2.7.1.107), encoded by WP_000002907.1 or A17E_RS03545. MetaNetX MNXR94183.
- 1,2-Diacyl-sn-glycerol (dioctadec-11-enoyl, n-C18:1) + ATP => ADP + H+ + 1,2-dioctadec-11-enoyl-sn-glycerol 3-phosphate in the cytosol. diacylglycerol kinase (n-C18:1) (EC 2.7.1.107), encoded by A17E_RS03545 or WP_000002907.1. MetaNetX MNXR94184.
- (2-Aminoethyl)phosphonate + CTP + H+ => CMP-2-aminoethylphosphonate + Diphosphate in the cytosol. Ethanolamine-Phosphate Cytidylyltransferase (EC 2.7.7.14), encoded by A17E_RS21625.
- sn-Glycero-3-phosphocholine + H2O => Choline + Glycerol 3-phosphate + H+ in the cytosol. Glycerophosphodiester Phosphodiesterase (Glycerophosphocholine) (EC 3.1.4.2, 3.1.4.46), encoded by (WP_000779093.1 or A17E_RS06740 or WP_000073572.1) or A17E_RS12945. Rhea 16064; KEGG R01030; MetaNetX MNXR100410.
- Choline + NADP+ <=> betaine aldehyde + H+ + NADPH in the cytosol. Choline dehydrogenase (NADP), encoded by A17E_RS02315 or A17E_RS18130 or WP_000234746.1 or A17E_RS22860 or A17E_RS21445 or A17E_RS06015 or A17E_RS17235 or A17E_RS04425 or WP_000737369.1.
- cholesterol + Phosphatidylcholine => lysophosphatidylcholine + cholesterol ester in the cytosol. Phosphatidylcholine:Sterol O-Acyltransferase (EC 2.3.1.43), encoded by A17E_RS21035 or WP_000524970.1 or WP_000638120.1. Rhea 21207; KEGG R02114.
- 2-Acyl-Sn-Glycero-3-Phosphocholine <=> lysophosphatidylcholine in the cytosol. Lysolecithin 2,3-acylmutase, encoded by WP_000071137.1 or A17E_RS08090.
- 1,2-Dianteisoheptadecanoyl-sn-glycerol + ATP => ADP + H+ + 1,2-dianteisoheptadecanoyl-sn-glycerol 3-phosphate (14-methyl-hexadecanoyl, anteiso-C17) in the cytosol. anteisoheptadecanoyl-Diacylglycerol kinase (EC 2.7.1.107), encoded by A17E_RS03545 or WP_000002907.1. MetaNetX MNXR28711.
- 1,2-Dianteisopentadecanoyl-sn-glycerol + ATP => ADP + H+ + 1,2-dianteisopentadecanoyl-sn-glycerol 3-phosphate (12-methyl-tetradecanoyl, anteiso-C15) in the cytosol. anteisopentadecanoyl-Diacylglycerol kinase (EC 2.7.1.107), encoded by A17E_RS03545 or WP_000002907.1. MetaNetX MNXR28714.
- 1,2-Diisoheptadecanoyl-sn-glycerol + ATP => ADP + H+ + 1,2-diisoheptadecanoyl-sn-glycerol 3-phosphate (15-methyl-hexadecanoyl, iso-C17) in the cytosol. isoheptadecanoyl-Diacylglycerol kinase (EC 2.7.1.107), encoded by WP_000002907.1 or A17E_RS03545. MetaNetX MNXR28710.
- 1,2-Diisohexadecanoyl-sn-glycerol + ATP => ADP + H+ + 1,2-diisohexadecanoyl-sn-glycerol 3-phosphate (14-methyl-pentadecanoyl, iso-C16) in the cytosol. isohexadecanoyl-Diacylglycerol kinase (EC 2.7.1.107), encoded by WP_000002907.1 or A17E_RS03545. MetaNetX MNXR28715.
- 1,2-Diisopentadecanoyl-sn-glycerol + ATP => ADP + H+ + 1,2-diisopentadecanoyl-sn-glycerol 3-phosphate (13-methyl-tetradecanoyl, iso-C15) in the cytosol. isopentadecanoyl-Diacylglycerol kinase (EC 2.7.1.107), encoded by A17E_RS03545 or WP_000002907.1. MetaNetX MNXR28713.
- 1,2-Diisotetradecanoyl-sn-glycerol + ATP => ADP + H+ + 1,2-diisotetradecanoyl-sn-glycerol 3-phosphate (12-methyl-tridecanoyl, iso-C14) in the cytosol. isotetradecanoyl-Diacylglycerol kinase (EC 2.7.1.107), encoded by A17E_RS03545 or WP_000002907.1. MetaNetX MNXR28712.
- 1-Acyl-sn-glycero-3-phosphoethanolamine (n-C12:0) + H2O => laurate + sn-Glycero-3-phosphoethanolamine + H+ in the cytosol. Lysophospholipase L1 (2-acylglycerophosphoethanolamine, n-C12:0) (EC 3.1.1.5), encoded by A17E_RS04770 or WP_000487654.1. MetaNetX MNXR94194.
- sn-Glycero-3-phosphoethanolamine + H2O => Ethanolamine + Glycerol 3-phosphate + H+ in the cytosol. Glycerophosphodiester phosphodiesterase (Glycerophosphoethanolamine) (EC 3.1.4.46), encoded by (A17E_RS06740 or WP_000779093.1 or WP_000073572.1) or A17E_RS12945. MetaNetX MNXR2803.
- 1-Acyl-sn-glycero-3-phosphoethanolamine (n-C14:0) + H2O => sn-Glycero-3-phosphoethanolamine + H+ + tetradecanoate (n-C14:0) in the cytosol. Lysophospholipase L1 (2-acylglycerophosphoethanolamine, n-C14:0) (EC 3.1.1.5), encoded by A17E_RS04770 or WP_000487654.1. MetaNetX MNXR3277.
- 1-Acyl-sn-glycero-3-phosphoethanolamine (n-C14:1) + H2O => sn-Glycero-3-phosphoethanolamine + H+ + tetradecenoate (n-C14:1) in the cytosol. Lysophospholipase L1 (2-acylglycerophosphoethanolamine, n-C14:1) (EC 3.1.1.5), encoded by A17E_RS04770 or WP_000487654.1. MetaNetX MNXR94195.
- 1-Acyl-sn-glycero-3-phosphoethanolamine (n-C16:0) + H2O => sn-Glycero-3-phosphoethanolamine + H+ + Hexadecanoate (n-C16:0) in the cytosol. Lysophospholipase L1 (2-acylglycerophosphoethanolamine, n-C16:0) (EC 3.1.1.5), encoded by A17E_RS04770 or WP_000487654.1. MetaNetX MNXR3279.
- 1-Acyl-sn-glycero-3-phosphoethanolamine (n-C16:1) + H2O => sn-Glycero-3-phosphoethanolamine + H+ + Hexadecenoate (n-C16:1) in the cytosol. Lysophospholipase L1 (2-acylglycerophosphoethanolamine, n-C16:1) (EC 3.1.1.5), encoded by WP_000487654.1 or A17E_RS04770. MetaNetX MNXR94196.
- 1-Acyl-sn-glycero-3-phosphoethanolamine (n-C18:0) + H2O => sn-Glycero-3-phosphoethanolamine + H+ + octadecanoate (n-C18:0) in the cytosol. Lysophospholipase L1 (2-acylglycerophosphoethanolamine, n-C18:0) (EC 3.1.1.5), encoded by WP_000487654.1 or A17E_RS04770. MetaNetX MNXR80382.
- 1-Acyl-sn-glycero-3-phosphoethanolamine (n-C18:1) + H2O => sn-Glycero-3-phosphoethanolamine + H+ + octadecenoate (n-C18:1) in the cytosol. Lysophospholipase L1 (2-acylglycerophosphoethanolamine, n-C18:1) (EC 3.1.1.5), encoded by A17E_RS04770 or WP_000487654.1. MetaNetX MNXR80383.
- 1-Acyl-sn-glycero-3-phosphoglycerol (n-C12:0) + H2O => laurate + Glycerophosphoglycerol + H+ in the cytosol. Lysophospholipase L1 (2-acylglycerophosphoglycerol, n-C12:0) (EC 3.1.1.5), encoded by A17E_RS04770 or WP_000487654.1. MetaNetX MNXR94197.
- Glycerophosphoglycerol + H2O => Glycerol 3-phosphate + Glycerol + H+ in the cytosol. Glycerophosphodiester phosphodiesterase (Glycerophosphoglycerol) (EC 3.1.4.46), encoded by (WP_000073572.1 or WP_000779093.1 or A17E_RS06740) or A17E_RS12945. MetaNetX MNXR69183.
- 1-Acyl-sn-glycero-3-phosphoglycerol (n-C14:0) + H2O => Glycerophosphoglycerol + H+ + tetradecanoate (n-C14:0) in the cytosol. Lysophospholipase L1 (2-acylglycerophosphoglycerol, n-C14:0) (EC 3.1.1.5), encoded by WP_000487654.1 or A17E_RS04770. MetaNetX MNXR94198.
- 1-Acyl-sn-glycero-3-phosphoglycerol (n-C14:1) + H2O => Glycerophosphoglycerol + H+ + tetradecenoate (n-C14:1) in the cytosol. Lysophospholipase L1 (2-acylglycerophosphoglycerol, n-C14:1) (EC 3.1.1.5), encoded by A17E_RS04770 or WP_000487654.1. MetaNetX MNXR94199.
- 1-Acyl-sn-glycero-3-phosphoglycerol (n-C16:0) + H2O => Glycerophosphoglycerol + H+ + Hexadecanoate (n-C16:0) in the cytosol. Lysophospholipase L1 (2-acylglycerophosphoglycerol, n-C16:0) (EC 3.1.1.5), encoded by WP_000487654.1 or A17E_RS04770. MetaNetX MNXR94200.
- 1-Acyl-sn-glycero-3-phosphoglycerol (n-C16:1) + H2O => Glycerophosphoglycerol + H+ + Hexadecenoate (n-C16:1) in the cytosol. Lysophospholipase L1 (2-acylglycerophosphoglycerol, n-C16:1) (EC 3.1.1.5), encoded by WP_000487654.1 or A17E_RS04770. MetaNetX MNXR94201.
- 1-Acyl-sn-glycero-3-phosphoglycerol (n-C18:0) + H2O => Glycerophosphoglycerol + H+ + octadecanoate (n-C18:0) in the cytosol. Lysophospholipase L1 (2-acylglycerophosphoglycerol, n-C18:0) (EC 3.1.1.5), encoded by WP_000487654.1 or A17E_RS04770. MetaNetX MNXR94202.
- 1-Acyl-sn-glycero-3-phosphoglycerol (n-C18:1) + H2O => Glycerophosphoglycerol + H+ + octadecenoate (n-C18:1) in the cytosol. Lysophospholipase L1 (2-acylglycerophosphoglycerol, n-C18:1) (EC 3.1.1.5), encoded by WP_000487654.1 or A17E_RS04770. MetaNetX MNXR69346.
- 2-dodecanoyl-sn-glycerol 3-phosphate + H2O => laurate + Glycerol 3-phosphate + 2 H+ in the cytosol. Lysophospholipase L2 (2-acylglycerophosphotidate, n-C12:0) (EC 3.1.1.5), encoded by A17E_RS04770 or WP_000487654.1. MetaNetX MNXR69347.
- 2-tetradecanoyl-sn-glycerol 3-phosphate + H2O => Glycerol 3-phosphate + 2 H+ + tetradecanoate (n-C14:0) in the cytosol. Lysophospholipase L2 (2-acylglycerophosphotidate, n-C14:0) (EC 3.1.1.5), encoded by A17E_RS04770 or WP_000487654.1. MetaNetX MNXR69348.
- 2-tetradec-7-enoyl-sn-glycerol 3-phosphate + H2O => Glycerol 3-phosphate + 2 H+ + tetradecenoate (n-C14:1) in the cytosol. Lysophospholipase L2 (2-acylglycerophosphotidate, n-C14:1) (EC 3.1.1.5), encoded by A17E_RS04770 or WP_000487654.1. MetaNetX MNXR69349.
- 2-hexadecanoyl-sn-glycerol 3-phosphate + H2O => Glycerol 3-phosphate + 2 H+ + Hexadecanoate (n-C16:0) in the cytosol. Lysophospholipase L2 (2-acylglycerophosphotidate, n-C16:0) (EC 3.1.1.5), encoded by A17E_RS04770 or WP_000487654.1. MetaNetX MNXR83224.
- 2-hexadec-9-enoyl-sn-glycerol 3-phosphate + H2O => Glycerol 3-phosphate + 2 H+ + Hexadecenoate (n-C16:1) in the cytosol. Lysophospholipase L2 (2-acylglycerophosphotidate, n-C16:1) (EC 3.1.1.5), encoded by WP_000487654.1 or A17E_RS04770. MetaNetX MNXR80385.
- 2-octadecanoyl-sn-glycerol 3-phosphate + H2O => Glycerol 3-phosphate + 2 H+ + octadecanoate (n-C18:0) in the cytosol. Lysophospholipase L2 (2-acylglycerophosphotidate, n-C18:0) (EC 3.1.1.5), encoded by WP_000487654.1 or A17E_RS04770. MetaNetX MNXR83225.
- 2-octadec-11-enoyl-sn-glycerol 3-phosphate + H2O => Glycerol 3-phosphate + 2 H+ + octadecenoate (n-C18:1) in the cytosol. Lysophospholipase L2 (2-acylglycerophosphotidate, n-C18:1) (EC 3.1.1.5), encoded by WP_000487654.1 or A17E_RS04770. MetaNetX MNXR69352.
- 2-Acyl-sn-glycero-3-phosphoethanolamine (n-C12:0) + H2O => laurate + sn-Glycero-3-phosphoethanolamine + H+ in the cytosol. Lysophospholipase L2 (2-acylglycerophosphoethanolamine, n-C12:0) (EC 3.1.1.5), encoded by A17E_RS04770 or WP_000487654.1. MetaNetX MNXR94217.
- 2-Acyl-sn-glycero-3-phosphoethanolamine (n-C14:0) + H2O => sn-Glycero-3-phosphoethanolamine + H+ + tetradecanoate (n-C14:0) in the cytosol. Lysophospholipase L2 (2-acylglycerophosphoethanolamine, n-C14:0) (EC 3.1.1.5), encoded by WP_000487654.1 or A17E_RS04770. MetaNetX MNXR3312.
- 2-Acyl-sn-glycero-3-phosphoethanolamine (n-C14:1) + H2O => sn-Glycero-3-phosphoethanolamine + H+ + tetradecenoate (n-C14:1) in the cytosol. Lysophospholipase L2 (2-acylglycerophosphoethanolamine, n-C14:1) (EC 3.1.1.5), encoded by WP_000487654.1 or A17E_RS04770. MetaNetX MNXR94218.
- 2-Acyl-sn-glycero-3-phosphoethanolamine (n-C16:0) + H2O => sn-Glycero-3-phosphoethanolamine + H+ + Hexadecanoate (n-C16:0) in the cytosol. Lysophospholipase L2 (2-acylglycerophosphoethanolamine, n-C16:0) (EC 3.1.1.5), encoded by WP_000487654.1 or A17E_RS04770. MetaNetX MNXR69370.
- 2-Acyl-sn-glycero-3-phosphoethanolamine (n-C16:1) + H2O => sn-Glycero-3-phosphoethanolamine + H+ + Hexadecenoate (n-C16:1) in the cytosol. Lysophospholipase L2 (2-acylglycerophosphoethanolamine, n-C16:1) (EC 3.1.1.5), encoded by A17E_RS04770 or WP_000487654.1. MetaNetX MNXR94219.
- 2-Acyl-sn-glycero-3-phosphoethanolamine (n-C18:0) + H2O => sn-Glycero-3-phosphoethanolamine + H+ + octadecanoate (n-C18:0) in the cytosol. Lysophospholipase L2 (2-acylglycerophosphoethanolamine, n-C18:0) (EC 3.1.1.5), encoded by A17E_RS04770 or WP_000487654.1. MetaNetX MNXR69371.
- 2-Acyl-sn-glycero-3-phosphoethanolamine (n-C18:1) + H2O => sn-Glycero-3-phosphoethanolamine + H+ + octadecenoate (n-C18:1) in the cytosol. Lysophospholipase L2 (2-acylglycerophosphoethanolamine, n-C18:1) (EC 3.1.1.5), encoded by A17E_RS04770 or WP_000487654.1. MetaNetX MNXR94220.
- 2-Acyl-sn-glycero-3-phosphoglycerol (n-C12:0) + H2O => laurate + Glycerophosphoglycerol + H+ in the cytosol. Lysophospholipase L2 (2-acylglycerophosphoglycerol, n-C12:0) (EC 3.1.1.5), encoded by WP_000487654.1 or A17E_RS04770. MetaNetX MNXR94221.
- 2-Acyl-sn-glycero-3-phosphoglycerol (n-C14:0) + H2O => Glycerophosphoglycerol + H+ + tetradecanoate (n-C14:0) in the cytosol. Lysophospholipase L2 (2-acylglycerophosphoglycerol, n-C14:0) (EC 3.1.1.5), encoded by WP_000487654.1 or A17E_RS04770. MetaNetX MNXR94222.
- 2-Acyl-sn-glycero-3-phosphoglycerol (n-C14:1) + H2O => Glycerophosphoglycerol + H+ + tetradecenoate (n-C14:1) in the cytosol. Lysophospholipase L2 (2-acylglycerophosphoglycerol, n-C14:1) (EC 3.1.1.5), encoded by WP_000487654.1 or A17E_RS04770. MetaNetX MNXR94223.
- 2-Acyl-sn-glycero-3-phosphoglycerol (n-C16:0) + H2O => Glycerophosphoglycerol + H+ + Hexadecanoate (n-C16:0) in the cytosol. Lysophospholipase L2 (2-acylglycerophosphoglycerol, n-C16:0) (EC 3.1.1.5), encoded by A17E_RS04770 or WP_000487654.1. MetaNetX MNXR94224.
- 2-Acyl-sn-glycero-3-phosphoglycerol (n-C16:1) + H2O => Glycerophosphoglycerol + H+ + Hexadecenoate (n-C16:1) in the cytosol. Lysophospholipase L2 (2-acylglycerophosphoglycerol, n-C16:1) (EC 3.1.1.5), encoded by A17E_RS04770 or WP_000487654.1. MetaNetX MNXR94225.
- 2-Acyl-sn-glycero-3-phosphoglycerol (n-C18:0) + H2O => Glycerophosphoglycerol + H+ + octadecanoate (n-C18:0) in the cytosol. Lysophospholipase L2 (2-acylglycerophosphoglycerol, n-C18:0) (EC 3.1.1.5), encoded by WP_000487654.1 or A17E_RS04770. MetaNetX MNXR94226.
- 2-Acyl-sn-glycero-3-phosphoglycerol (n-C18:1) + H2O => Glycerophosphoglycerol + H+ + octadecenoate (n-C18:1) in the cytosol. Lysophospholipase L2 (2-acylglycerophosphoglycerol, n-C18:1) (EC 3.1.1.5), encoded by WP_000487654.1 or A17E_RS04770. MetaNetX MNXR94227.
- H2O + Serine phosphoethanolamine <=> O-phosphonatoethanaminium(1-) + H+ + L-serine in the cytosol. Serine-phosphoethanolamine ethanolaminephosphohydrolase, encoded by A17E_RS08765.
- CTP + O-phosphonatoethanaminium(1-) + H+ => CDP-ethanolamine(1-) + Diphosphate in the cytosol. Phosphoethanolamine Cytidyltransferase (EC 2.7.7.14), encoded by A17E_RS21625. Rhea 24595; KEGG R02038; MetaNetX MNXR102498.
- 1-alkyl 2-acylglycerol + CDP-ethanolamine(1-) + H+ => 1-alkyl 2-acylglycerol 3-phosphoethanolamine + CMP + H2O in the cytosol. Alkyl Acylglycerol Phosphoethanolamine Transferase, encoded by WP_000964134.1 or A17E_RS01080.
- S-Adenosyl-L-methionine + O-phosphonatoethanaminium(1-) <=> N-methylethanolaminium phosphate(1-) + S-Adenosyl-L-homocysteine + H+ in the cytosol. S-Adenosyl-L-Methionine:Ethanolamine-Phosphate N-Methyltransferase (EC 2.1.1.103), encoded by WP_001546324.1. KEGG R02037; MetaNetX MNXR105345.
- N-methylethanolaminium phosphate(1-) + CTP + H+ <=> CDP-N-methylethanolamine + Diphosphate in the cytosol. CTP:N-methylethanolamine-phosphate cytidylyltransferase, encoded by A17E_RS10790 or WP_000246149.1.